Nucleotide salvage pathway in Salmonella enterica subsp enterica serovar Enteritidis str SE8a
Subsystem of AGORA2 Salmonella enterica subsp enterica serovar Enteritidis str SE8a, a genome-scale metabolic model of Salmonella enterica subsp enterica serovar Enteritidis str SE8a, version 2.01. It holds 4 reactions and 6 genes.

1. Adenine Phosphoribosyltransferase (ADPT), EC 2.4.2.7, 2.4.2.8
   Adenine + 5-Phospho-alpha-D-ribose 1-diphosphate -> AMP + Diphosphate  (cytosol)
   Genes: SEE8A_RS39660 or WP_000127350.1

2. Guanine Phosphoribosyltransferase (GUAPRT), EC 2.4.2.22, 2.4.2.7, 2.4.2.8
   Guanine + 5-Phospho-alpha-D-ribose 1-diphosphate -> GMP + Diphosphate  (cytosol)
   Genes: SEE8A_RS44960 or SEE8A_RS27570

3. Hypoxanthine Phosphoribosyltransferase (Hypoxanthine) (HXPRT), EC 2.4.2.8
   Hypoxanthine + 5-Phospho-alpha-D-ribose 1-diphosphate -> IMP + Diphosphate  (cytosol)
   Genes: SEE8A_RS44960

4. uracil phosphoribosyltransferase (UPPRT), EC 2.4.2.9
   5-Phospho-alpha-D-ribose 1-diphosphate + uracil -> Diphosphate + UMP  (cytosol)
   Genes: (WP_000706208.1 or SEE8A_RS32765) and unknown gene

Genes: SEE8A_RS39660, WP_000127350.1, SEE8A_RS44960, SEE8A_RS27570, WP_000706208.1, SEE8A_RS32765